m9-EX_glc_e7.44-EX_h2o2_e0.5-oxidative_stress_7minContext_Model (extrevaro/e-merlin): Reactions with no subsystem
Organism: Pseudomonas putida KT2440
10 reactions and 16 genes.

reaction | equation | compartment | EC | gene rule | PMID
Catalase  periplasm | 2 Hydrogen peroxide → 2 H2O + O2 | periplasm | - | PP_0481 or PP_2887 | -
NADH peroxidase | H+ + Hydrogen peroxide + NADH → 2 H2O + NAD+ | cytosol | 1.11.1.1 | PP_2439 and PP_2440 | -
L Aminoacid acyltransferase | Acetyl-CoA + Methionine sulfoximine → CoA + H+ + N Acetylmethionine sulfoximine | cytosol | - | PP_4846 | -
L Phosphinothricin N acyltransferase | Acetyl-CoA + L Phosphinothricin → CoA + H+ + N Acetylphosphinothricin | cytosol | - | PP_1924 | -
Phosphoadenylyl selenate reductase  thioredoxin | 3'-Phosphoadenylylselenate + Reduced thioredoxin → 2 H+ + Adenosine 3',5'-bisphosphate + Selenite + Oxidized thioredoxin | cytosol | - | (PP_0510 and PP_2328) or (PP_2328 and PP_5069) or (PP_2328 and PP_5215) | -
DsbC:glutathione thiotransferase | Protein disulfide isomerase II (oxidized) + 2 Reduced glutathione → Protein disulfide isomerase II (reduced) + Oxidized glutathione | periplasm | - | PP_1469 | -
DsbD reductase | Fused thiol:disulfide interchange protein (oxidized) + Reduced thioredoxin → Fused thiol:disulfide interchange protein (reduced) + Oxidized thioredoxin | cytosol | - | (PP_0510 and PP_0561) or (PP_0510 and PP_4235) or (PP_0561 and PP_5069) or (PP_0561 and PP_5215) or (PP_4235 and PP_5069) or (PP_4235 and PP_5215) | -
DsbG:glutathione thiotransferase | Periplasmic disulfide isomerase/thiol-disulphide oxidase (oxidized) + 2 Reduced glutathione → Periplasmic disulfide isomerase/thiol-disulphide oxidase (reduced) + Oxidized glutathione | periplasm | - | PP_4237 | -
Glutaredoxin reductase | Glutaredoxin (oxidized) + 2 Reduced glutathione → Glutaredoxin (reduced) + Oxidized glutathione | cytosol | 1.8.4.2 | PP_2958 or PP_5054 | -
Phosphoadenylyl selenate reductase  glutaredoxin | 3'-Phosphoadenylylselenate + Glutaredoxin (reduced) → 2 H+ + Glutaredoxin (oxidized) + Adenosine 3',5'-bisphosphate + Selenite | cytosol | - | (PP_2328 and PP_2958) or (PP_2328 and PP_5054) | -

Genes: PP_0481, PP_2887, PP_2958, PP_5054, PP_2439, PP_2440, PP_4846, PP_1924, PP_0510, PP_2328, PP_5069, PP_5215, PP_1469, PP_0561, PP_4235, PP_4237